One subsystem of Generated from BioCyc Pathway/Genome Database (bernardnguyen/RetSynth), a genome-scale metabolic model of an organism or community that the file does not name: 4 reactions and 4 genes.

reaction | equation | compartment | EC | gene rule | PMID
RXN-11853 | anthranilate + UDP-alpha-D-glucose → anthraniloyl-O-glucopyranose + UDP | CCO-CYTOSOL | 2.4.1.- | (G-18036) or (G-18035) or (AT2G43820) | -
RXN-15390-CPD-16623/CPD-12835//CPD-16624/ALPHA-GLUCOSE.45. | des-acyl avenacin A + anthraniloyl-O-glucopyranose → des-methyl avenacin A-1 + alpha-D-glucopyranose | CCO-CYTOSOL | 2.3.1.- | G-18047 | -
RXN-15390-CPD-16623/CPD-12835//CPD-16624/GLC.35. | des-acyl avenacin A + anthraniloyl-O-glucopyranose → des-methyl avenacin A-1 + beta-D-glucopyranose | CCO-CYTOSOL | 2.3.1.- | G-18047 | -
des-acyl avenacin A acylglucoside ltransferase | des-acyl avenacin A + anthraniloyl-O-glucopyranose → des-methyl avenacin A-1 + D-glucopyranose | CCO-CYTOSOL | 2.3.1.- | G-18047 | -

Subsystem: PWY-7475, PWY-7476